Pathway: Purine metabolism - Bartonella henselae BM1374165
KEGG pathway bhs00230
Organism: Bartonella henselae BM1374165 (Prokaryotes > Bacteria > Alphaproteobacteria > Bartonella)
Projected from a reference pathway through KEGG orthologs, so not all of it need apply to this organism.
Class: Metabolism > Nucleotide metabolism

De novo purine biosynthesis, PRPP + glutamine => IMP (module M00048, complete in this genome):
1) 5-Phospho-alpha-D-ribose 1-diphosphate + L-Glutamine => 5-Phosphoribosylamine. 5-Phosphoribosylamine + Diphosphate + L-Glutamate <=> L-Glutamine + 5-Phospho-alpha-D-ribose 1-diphosphate + H2O (R01072, EC 2.4.2.14). Catalysed by amidophosphoribosyltransferase: purF (BM1374165_00506).
2) 5-Phosphoribosylamine => 5'-Phosphoribosylglycinamide. ATP + 5-Phosphoribosylamine + Glycine <=> ADP + Orthophosphate + 5'-Phosphoribosylglycinamide (R04144, EC 6.3.4.13). Catalysed by phosphoribosylamine---glycine ligase: purD (BM1374165_00406).
3) 5'-Phosphoribosylglycinamide => 5'-Phosphoribosyl-N-formylglycinamide. 10-Formyltetrahydrofolate + 5'-Phosphoribosylglycinamide <=> Tetrahydrofolate + 5'-Phosphoribosyl-N-formylglycinamide (R04325, EC 2.1.2.2). Catalysed by phosphoribosylglycinamide formyltransferase 1: purN (BM1374165_01007).
4) 5'-Phosphoribosyl-N-formylglycinamide => 2-(Formamido)-N1-(5'-phosphoribosyl)acetamidine. ATP + 5'-Phosphoribosyl-N-formylglycinamide + L-Glutamine + H2O <=> ADP + Orthophosphate + 2-(Formamido)-N1-(5'-phosphoribosyl)acetamidine + L-Glutamate (R04463, EC 6.3.5.3). Catalysed by phosphoribosylformylglycinamidine synthase subunit PurS: purS (BM1374165_01020); phosphoribosylformylglycinamidine synthase subunit PurQ / glutaminase: purQ (BM1374165_01021); phosphoribosylformylglycinamidine synthase subunit PurL: purL (BM1374165_01022).
5) 2-(Formamido)-N1-(5'-phosphoribosyl)acetamidine => Aminoimidazole ribotide. ATP + 2-(Formamido)-N1-(5'-phosphoribosyl)acetamidine <=> ADP + Orthophosphate + Aminoimidazole ribotide (R04208, EC 6.3.3.1). Catalysed by phosphoribosylformylglycinamidine cyclo-ligase: purM (BM1374165_01006).
6) Aminoimidazole ribotide => 5-Carboxyamino-1-(5-phospho-D-ribosyl)imidazole. ATP + Aminoimidazole ribotide + HCO3- <=> ADP + Orthophosphate + 5-Carboxyamino-1-(5-phospho-D-ribosyl)imidazole (R07404, EC 6.3.4.18). Catalysed by 5-(carboxyamino)imidazole ribonucleotide synthase: purK (BM1374165_01479).
7) 5-Carboxyamino-1-(5-phospho-D-ribosyl)imidazole <=> 1-(5-Phospho-D-ribosyl)-5-amino-4-imidazolecarboxylate (R07405, EC 5.4.99.18). Catalysed by 5-(carboxyamino)imidazole ribonucleotide mutase: purE (BM1374165_01477).
8) 1-(5-Phospho-D-ribosyl)-5-amino-4-imidazolecarboxylate <=> 1-(5'-Phosphoribosyl)-5-amino-4-(N-succinocarboxamide)-imidazole. ATP + 1-(5-Phospho-D-ribosyl)-5-amino-4-imidazolecarboxylate + L-Aspartate <=> ADP + Orthophosphate + 1-(5'-Phosphoribosyl)-5-amino-4-(N-succinocarboxamide)-imidazole (R04591, EC 6.3.2.6). Catalysed by phosphoribosylaminoimidazole-succinocarboxamide synthase: purC (BM1374165_01019).
9) 1-(5'-Phosphoribosyl)-5-amino-4-(N-succinocarboxamide)-imidazole <=> 1-(5'-Phosphoribosyl)-5-amino-4-imidazolecarboxamide. 1-(5'-Phosphoribosyl)-5-amino-4-(N-succinocarboxamide)-imidazole <=> Fumarate + 1-(5'-Phosphoribosyl)-5-amino-4-imidazolecarboxamide (R04559, EC 4.3.2.2). Catalysed by adenylosuccinate lyase: purB (BM1374165_01017).
10) 1-(5'-Phosphoribosyl)-5-amino-4-imidazolecarboxamide => 1-(5'-Phosphoribosyl)-5-formamido-4-imidazolecarboxamide. 10-Formyltetrahydrofolate + 1-(5'-Phosphoribosyl)-5-amino-4-imidazolecarboxamide <=> Tetrahydrofolate + 1-(5'-Phosphoribosyl)-5-formamido-4-imidazolecarboxamide (R04560, EC 2.1.2.3). Catalysed by phosphoribosylaminoimidazolecarboxamide formyltransferase / IMP cyclohydrolase: purH (BM1374165_01651).
11) 1-(5'-Phosphoribosyl)-5-formamido-4-imidazolecarboxamide <=> IMP. IMP + H2O <=> 1-(5'-Phosphoribosyl)-5-formamido-4-imidazolecarboxamide (R01127, EC 3.5.4.10). Catalysed by phosphoribosylaminoimidazolecarboxamide formyltransferase / IMP cyclohydrolase: purH.

Guanine ribonucleotide biosynthesis, IMP => GDP,GTP (module M00050, complete in this genome):
1) IMP => Xanthosine 5'-phosphate. IMP + NAD+ + H2O <=> Xanthosine 5'-phosphate + NADH + H+ (R01130, EC 1.1.1.205). Catalysed by IMP dehydrogenase: guaB (BM1374165_00188).
2) Xanthosine 5'-phosphate => GMP. ATP + Xanthosine 5'-phosphate + Ammonia <=> AMP + Diphosphate + GMP (R01230, EC 6.3.5.2). Catalysed by GMP synthase (glutamine-hydrolysing): guaA (BM1374165_00191), guA (BM1374165_01662). Alternatively: ATP + Xanthosine 5'-phosphate + L-Glutamine + H2O <=> AMP + Diphosphate + GMP + L-Glutamate (R01231, EC 6.3.5.2). Catalysed by GMP synthase (glutamine-hydrolysing): guaA, guA.
3) GMP <=> GDP. ATP + GMP <=> ADP + GDP (R00332, EC 2.7.4.8). Catalysed by guanylate kinase: gmk (BM1374165_00520).
4) GDP <=> GTP. ATP + GDP <=> ADP + GTP (R00330, EC 2.7.4.6). Catalysed by nucleoside-diphosphate kinase: ndk (BM1374165_00536).

Adenine ribonucleotide biosynthesis, IMP => ADP,ATP (module M00049, complete in this genome):
1) IMP => N6-(1,2-Dicarboxyethyl)-AMP. GTP + IMP + L-Aspartate <=> GDP + Orthophosphate + N6-(1,2-Dicarboxyethyl)-AMP (R01135, EC 6.3.4.4). Catalysed by adenylosuccinate synthase: purA (BM1374165_00357).
2) N6-(1,2-Dicarboxyethyl)-AMP => AMP. N6-(1,2-Dicarboxyethyl)-AMP <=> Fumarate + AMP (R01083, EC 4.3.2.2). Catalysed by adenylosuccinate lyase: purB.
3) AMP <=> ADP. ATP + AMP <=> 2 ADP (R00127, EC 2.7.4.3). Catalysed by adenylate kinase: adk (BM1374165_01076).
4) ADP <=> ATP. ATP + NDP <=> ADP + Nucleoside triphosphate (R00331, EC 2.7.4.6). Catalysed by nucleoside-diphosphate kinase: ndk.

Deoxyribonucleotide biosynthesis, ADP/GDP/CDP/UDP => dATP/dGTP/dCTP/dUTP (module M00053, complete in this genome):
1) ADP => dADP. dADP + Thioredoxin disulfide + H2O <=> Thioredoxin + ADP (R02017, EC 1.17.4.1). Catalysed by ribonucleoside-diphosphate reductase alpha chain: nrdE (BM1374165_00202); ribonucleoside-diphosphate reductase beta chain: nrdF (BM1374165_00203).
2) dADP <=> dATP. ATP + dADP <=> ADP + dATP (R01137, EC 2.7.4.6). Catalysed by nucleoside-diphosphate kinase: ndk.
3) New starting compound: GDP => dGDP. dGDP + Thioredoxin disulfide + H2O <=> GDP + Thioredoxin (R02019, EC 1.17.4.1). Catalysed by ribonucleoside-diphosphate reductase alpha chain: nrdE; ribonucleoside-diphosphate reductase beta chain: nrdF.
4) dGDP <=> dGTP. ATP + dGDP <=> ADP + dGTP (R01857, EC 2.7.4.6). Catalysed by nucleoside-diphosphate kinase: ndk.
5) New starting compound: CDP => dCDP. dCDP + Thioredoxin disulfide + H2O <=> Thioredoxin + CDP (R02024, EC 1.17.4.1). Catalysed by ribonucleoside-diphosphate reductase alpha chain: nrdE; ribonucleoside-diphosphate reductase beta chain: nrdF.
6) dCDP => dCTP. ATP + dCDP <=> ADP + dCTP (R02326, EC 2.7.4.6). Catalysed by nucleoside-diphosphate kinase: ndk.
7) New starting compound: UDP => dUDP. dUDP + Thioredoxin disulfide + H2O <=> Thioredoxin + UDP (R02018, EC 1.17.4.1). Catalysed by ribonucleoside-diphosphate reductase alpha chain: nrdE; ribonucleoside-diphosphate reductase beta chain: nrdF.
8) dUDP => dUTP. ATP + dUDP <=> ADP + dUTP (R02331, EC 2.7.4.6). Catalysed by nucleoside-diphosphate kinase: ndk.

Further reactions:
* Adenosine => Inosine. Adenosine + H2O <=> Inosine + Ammonia (R01560, EC 3.5.4.4). Catalysed by purine-nucleoside/S-methyl-5'-thioadenosine phosphorylase / adenosine deaminase: yfiH (BM1374165_01221).
* Inosine <=> Hypoxanthine. Inosine + Orthophosphate <=> Hypoxanthine + alpha-D-Ribose 1-phosphate (R01863, EC 2.4.2.1). Catalysed by purine-nucleoside/S-methyl-5'-thioadenosine phosphorylase / adenosine deaminase: yfiH.
* Guanosine <=> Guanine. Guanosine + Orthophosphate <=> Guanine + alpha-D-Ribose 1-phosphate (R02147, EC 2.4.2.1). Catalysed by purine-nucleoside/S-methyl-5'-thioadenosine phosphorylase / adenosine deaminase: yfiH.
* D-Ribose 5-phosphate => 5-Phospho-alpha-D-ribose 1-diphosphate. ATP + D-Ribose 5-phosphate <=> AMP + 5-Phospho-alpha-D-ribose 1-diphosphate (R01049, EC 2.7.6.1). Catalysed by ribose-phosphate pyrophosphokinase: prsA (BM1374165_01222).
* dAMP <=> dADP. ATP + dAMP <=> ADP + dADP (R01547, EC 2.7.4.3). Catalysed by adenylate kinase: adk.
* dAMP <=> Deoxyadenosine. dAMP + H2O <=> Deoxyadenosine + Orthophosphate (R02088, EC 3.1.3.89). Catalysed by 5'-nucleotidase: BM1374165_00495.
* Adenosine <=> Adenine. Adenosine + Orthophosphate <=> Adenine + alpha-D-Ribose 1-phosphate (R01561, EC 2.4.2.1). Catalysed by purine-nucleoside/S-methyl-5'-thioadenosine phosphorylase / adenosine deaminase: yfiH.
* ATP => AMP. ATP + H2O <=> AMP + Diphosphate (R00087, EC 3.6.1.9). Catalysed by nucleoside triphosphate diphosphatase: mazG_1 (BM1374165_00709), mazG_2 (BM1374165_00810).
* dGTP => dGMP. dGTP + H2O <=> dGMP + Diphosphate (R01855, EC 3.6.1.-). Catalysed by XTP/dITP diphosphohydrolase: BM1374165_00055.
* dGMP <=> Deoxyguanosine. dGMP + H2O <=> Deoxyguanosine + Orthophosphate (R01968, EC 3.1.3.89). Catalysed by 5'-nucleotidase: BM1374165_00495.
* dGMP <=> dGDP. ATP + dGMP <=> ADP + dGDP (R02090, EC 2.7.4.8). Catalysed by guanylate kinase: gmk.
* N6-Succino-2-amino-2'-deoxyadenylate => dZMP. N6-Succino-2-amino-2'-deoxyadenylate <=> dZMP + Fumarate (R12851, EC 4.3.2.2). Catalysed by adenylosuccinate lyase: purB.
* dZMP => dZDP. dZMP + ATP <=> dZDP + ADP (R12852, EC 2.7.4.8). Catalysed by guanylate kinase: gmk.
* dZDP => dZTP. dZDP + ATP <=> dZTP + ADP (R12853, EC 2.7.4.6). Catalysed by nucleoside-diphosphate kinase: ndk.
* dGTP => Deoxyguanosine. dGTP + H2O <=> Deoxyguanosine + Triphosphate (R01856, EC 3.1.5.1). Catalysed by dGTPase: dgt (BM1374165_01043).
* GTP => GMP. GTP + H2O <=> GMP + Diphosphate (R00426, EC 3.6.1.9). Catalysed by nucleoside triphosphate diphosphatase: mazG_1, mazG_2.
* GTP => Guanosine 3'-diphosphate 5'-triphosphate. ATP + GTP <=> AMP + Guanosine 3'-diphosphate 5'-triphosphate (R00429, EC 2.7.6.5). Catalysed by GTP diphosphokinase / guanosine-3',5'-bis(diphosphate) 3'-diphosphatase: spoT (BM1374165_00485).
* Guanosine 3'-diphosphate 5'-triphosphate <=> Guanosine 3',5'-bis(diphosphate). Guanosine 3'-diphosphate 5'-triphosphate + H2O <=> Guanosine 3',5'-bis(diphosphate) + Orthophosphate (R03409, EC 3.6.1.11, 3.6.1.40). Catalysed by exopolyphosphatase / guanosine-5'-triphosphate,3'-diphosphate pyrophosphatase: ppx (BM1374165_00163), BM1374165_01030.
* Guanosine 3',5'-bis(diphosphate) <=> GDP. Guanosine 3',5'-bis(diphosphate) + H2O <=> GDP + Diphosphate (R00336, EC 3.1.7.2). Catalysed by GTP diphosphokinase / guanosine-3',5'-bis(diphosphate) 3'-diphosphatase: spoT.
* IDP <=> ITP. ATP + IDP <=> ADP + ITP (R00722, EC 2.7.4.6). Catalysed by nucleoside-diphosphate kinase: ndk.
* ITP => IMP. ITP + H2O <=> IMP + Diphosphate (R00720, EC 3.6.1.66). Catalysed by XTP/dITP diphosphohydrolase: BM1374165_00055; nucleoside triphosphate diphosphatase: mazG_1, mazG_2.
* alpha-D-Ribose 1-phosphate <=> D-Ribose 5-phosphate (R01057, EC 5.4.2.2). Catalysed by phosphoglucomutase: pgm (BM1374165_01414).
* XTP => Xanthosine 5'-phosphate. XTP + H2O <=> Xanthosine 5'-phosphate + Diphosphate (R02720, EC 3.6.1.66). Catalysed by XTP/dITP diphosphohydrolase: BM1374165_00055.
* dIDP <=> dITP. ATP + dIDP <=> ADP + dITP (R03530, EC 2.7.4.6). Catalysed by nucleoside-diphosphate kinase: ndk.
* dITP => 2'-Deoxyinosine 5'-phosphate. dITP + H2O <=> 2'-Deoxyinosine 5'-phosphate + Diphosphate (R03531, EC 3.6.1.66). Catalysed by XTP/dITP diphosphohydrolase: BM1374165_00055.
* 2',3'-Cyclic AMP => 3'-AMP. 2',3'-Cyclic AMP + H2O <=> 3'-AMP (R03537, EC 3.1.4.16). Catalysed by 2',3'-cyclic-nucleotide 2'-phosphodiesterase: BM1374165_01486.
* 2',3'-Cyclic GMP => Guanosine 3'-phosphate. 2',3'-Cyclic GMP + H2O <=> Guanosine 3'-phosphate (R05135, EC 3.1.4.16). Catalysed by 2',3'-cyclic-nucleotide 2'-phosphodiesterase: BM1374165_01486.

Modules complete in this genome:
* De novo purine biosynthesis, PRPP + glutamine => IMP (M00048)
* Adenine ribonucleotide biosynthesis, IMP => ADP,ATP (M00049)
* Guanine ribonucleotide biosynthesis, IMP => GDP,GTP (M00050)
* Deoxyribonucleotide biosynthesis, ADP/GDP/CDP/UDP => dATP/dGTP/dCTP/dUTP (M00053)
* PRPP biosynthesis, ribose-5P => PRPP (M00005)
